A KEGG organism pathway
Organism: Wolbachia endosymbiont of Dirofilaria (Dirofilaria) immitis (Prokaryotes > Bacteria > Alphaproteobacteria > Wolbachia)
The steps and any description are KEGG's general ones. This genome's genes are matched to them by orthology.

## Reaction sequence 1 (genes listed for only part of it)
(1) Malonyl-[acyl-carrier protein] => Malonyl-[acp] methyl ester. Reaction R09543. No gene is listed for this step.
(2) Malonyl-[acp] methyl ester => 3-Ketoglutaryl-[acp] methyl ester. Malonyl-[acp] methyl ester + Malonyl-[acyl-carrier protein] <=> 3-Ketoglutaryl-[acp] methyl ester + CO2 + Acyl-carrier protein (R10115, EC 2.3.1.179). Catalysed by 3-oxoacyl-[acyl-carrier-protein] synthase II: fabF (GOY12_00185).
(3) 3-Ketoglutaryl-[acp] methyl ester => 3-Hydroxyglutaryl-[acp] methyl ester. 3-Ketoglutaryl-[acp] methyl ester + NADPH + H+ <=> 3-Hydroxyglutaryl-[acp] methyl ester + NADP+ (R10116, EC 1.1.1.100). Catalysed by 3-oxoacyl-[acyl-carrier protein] reductase: fabG (GOY12_01785).
(4) 3-Hydroxyglutaryl-[acp] methyl ester => Enoylglutaryl-[acp] methyl ester. 3-Hydroxyglutaryl-[acp] methyl ester <=> Enoylglutaryl-[acp] methyl ester + H2O (R10117, EC 4.2.1.59). Catalysed by 3-hydroxyacyl-[acyl-carrier-protein] dehydratase: fabZ (GOY12_03385).
(5) Enoylglutaryl-[acp] methyl ester => Glutaryl-[acp] methyl ester. Enoylglutaryl-[acp] methyl ester + NADPH + H+ <=> Glutaryl-[acp] methyl ester + NADP+ (R10118, EC 1.3.1.10). Catalysed by enoyl-[acyl-carrier protein] reductase I: GOY12_03000.
(6) Glutaryl-[acp] methyl ester => 3-Ketopimeloyl-[acp] methyl ester. Glutaryl-[acp] methyl ester + Malonyl-[acyl-carrier protein] <=> 3-Ketopimeloyl-[acp] methyl ester + CO2 + Acyl-carrier protein (R10119, EC 2.3.1.179). Catalysed by 3-oxoacyl-[acyl-carrier-protein] synthase II: fabF.
(7) 3-Ketopimeloyl-[acp] methyl ester => 3-Hydroxypimeloyl-[acp] methyl ester. 3-Ketopimeloyl-[acp] methyl ester + NADPH + H+ <=> 3-Hydroxypimeloyl-[acp] methyl ester + NADP+ (R10120, EC 1.1.1.100). Catalysed by 3-oxoacyl-[acyl-carrier protein] reductase: fabG.
(8) 3-Hydroxypimeloyl-[acp] methyl ester => Enoylpimeloyl-[acp] methyl ester. 3-Hydroxypimeloyl-[acp] methyl ester <=> Enoylpimeloyl-[acp] methyl ester + H2O (R10121, EC 4.2.1.59). Catalysed by 3-hydroxyacyl-[acyl-carrier-protein] dehydratase: fabZ.
(9) Enoylpimeloyl-[acp] methyl ester => Pimeloyl-[acyl-carrier protein] methyl ester. Enoylpimeloyl-[acp] methyl ester + NADPH + H+ <=> Pimeloyl-[acyl-carrier protein] methyl ester + NADP+ (R10122, EC 1.3.1.10). Catalysed by enoyl-[acyl-carrier protein] reductase I: GOY12_03000.
(10) Pimeloyl-[acyl-carrier protein] methyl ester => Pimeloyl-[acyl-carrier protein]. Reaction R09725. No gene is listed for this step.

## Further reactions
  Biotin => Biotinyl-5'-AMP. ATP + Biotin <=> Diphosphate + Biotinyl-5'-AMP (R01074, EC 6.3.4.15). Catalysed by BirA family transcriptional regulator, biotin operon repressor / biotin---[acetyl-CoA-carboxylase] ligase: GOY12_02565.
  Biotinyl-5'-AMP => Holo-[carboxylase]. Biotinyl-5'-AMP + Apo-[carboxylase] <=> AMP + Holo-[carboxylase] (R05145, EC 6.3.4.15). Catalysed by BirA family transcriptional regulator, biotin operon repressor / biotin---[acetyl-CoA-carboxylase] ligase: GOY12_02565.

Name of this pathway: Biotin metabolism - Wolbachia endosymbiont of Dirofilaria (Dirofilaria) immitis
KEGG pathway wef00780
Class: Metabolism > Metabolism of cofactors and vitamins
